Model Exported from COBRA Toolbox (emilpaulitz/PCM), a genome-scale metabolic model of an organism or community that the file does not name: subsystems with one or two reactions (part 1 of 3)

MetaCyc:L-glutamate biosynthesis V
- alpha-Ketoglutarate, 2-Oxoglutarate + Glutamine + 2 H+, proton + 2 Reduced ferredoxin → 2 Glutamate + 2 Oxidized ferredoxin in the chloroplast. L-glutamate:ferredoxin oxidoreductase (transaminating) (EC 1.4.7.1), encoded by lcl_NC_050098.1_prot_XP_020406100.1_4930 or lcl_NC_050102.1_prot_NP_001105693.2_4418 or lcl_NC_050103.1_prot_XP_020398052.1_3556 or lcl_NC_050103.1_prot_XP_035817758.1_3555 or lcl_NC_050103.1_prot_XP_035817759.1_3557.

MetaCyc:ammonia assimilation cycle II
- alpha-Ketoglutarate, 2-Oxoglutarate + Glutamine + 2 H+, proton + 2 Reduced ferredoxin → 2 Glutamate + 2 Oxidized ferredoxin in the chloroplast. L-glutamate:ferredoxin oxidoreductase (transaminating) (EC 1.4.7.1), encoded by lcl_NC_050098.1_prot_XP_020406100.1_4930 or lcl_NC_050102.1_prot_NP_001105693.2_4418 or lcl_NC_050103.1_prot_XP_020398052.1_3556 or lcl_NC_050103.1_prot_XP_035817758.1_3555 or lcl_NC_050103.1_prot_XP_035817759.1_3557.
- Adenosine 5-triphosphate + Ammonia + Glutamate → Adenosine 5-diphosphate + Orthophosphate + Glutamine + H+, proton in the chloroplast. Gln synthetase (EC 6.3.1.2), encoded by lcl_NC_050096.1_prot_NP_001105443.2_7188 or lcl_NC_050096.1_prot_NP_001105538.1_1188 or lcl_NC_050096.1_prot_XP_035816951.1_7187 or lcl_NC_050099.1_prot_NP_001105444.2_3312 or lcl_NC_050100.1_prot_NP_001105296.1_5690 or lcl_NC_050104.1_prot_NP_001105297.2_3628 or lcl_NC_050104.1_prot_XP_035818326.1_3630 or lcl_NC_050105.1_prot_NP_001352144.1_3715 or lcl_NC_050105.1_prot_XP_008662330.2_3716 or lcl_NC_050105.1_prot_XP_035819126.1_3717.

MetaCyc:glutamate-glutamine shuttle
- alpha-Ketoglutarate, 2-Oxoglutarate + Glutamine + 2 H+, proton + 2 Reduced ferredoxin → 2 Glutamate + 2 Oxidized ferredoxin in the chloroplast. L-glutamate:ferredoxin oxidoreductase (transaminating) (EC 1.4.7.1), encoded by lcl_NC_050098.1_prot_XP_020406100.1_4930 or lcl_NC_050102.1_prot_NP_001105693.2_4418 or lcl_NC_050103.1_prot_XP_020398052.1_3556 or lcl_NC_050103.1_prot_XP_035817758.1_3555 or lcl_NC_050103.1_prot_XP_035817759.1_3557.
- Adenosine 5-triphosphate + Ammonia + Glutamate → Adenosine 5-diphosphate + Orthophosphate + Glutamine + H+, proton in the chloroplast. Gln synthetase (EC 6.3.1.2), encoded by lcl_NC_050096.1_prot_NP_001105443.2_7188 or lcl_NC_050096.1_prot_NP_001105538.1_1188 or lcl_NC_050096.1_prot_XP_035816951.1_7187 or lcl_NC_050099.1_prot_NP_001105444.2_3312 or lcl_NC_050100.1_prot_NP_001105296.1_5690 or lcl_NC_050104.1_prot_NP_001105297.2_3628 or lcl_NC_050104.1_prot_XP_035818326.1_3630 or lcl_NC_050105.1_prot_NP_001352144.1_3715 or lcl_NC_050105.1_prot_XP_008662330.2_3716 or lcl_NC_050105.1_prot_XP_035819126.1_3717.

MetaCyc:L-glutamate biosynthesis IV
- NADH + alpha-Ketoglutarate, 2-Oxoglutarate + Glutamine + H+, proton → NAD+ + 2 Glutamate in the chloroplast. L-glutamate:NAD+ oxidoreductase (transaminating) (EC 1.4.1.14), encoded by lcl_NC_050098.1_prot_XP_020406100.1_4930 or lcl_NC_050103.1_prot_XP_020398052.1_3556 or lcl_NC_050103.1_prot_XP_035817758.1_3555 or lcl_NC_050103.1_prot_XP_035817759.1_3557.

MetaCyc:ammonia assimilation cycle I
- NADH + alpha-Ketoglutarate, 2-Oxoglutarate + Glutamine + H+, proton → NAD+ + 2 Glutamate in the chloroplast. L-glutamate:NAD+ oxidoreductase (transaminating) (EC 1.4.1.14), encoded by lcl_NC_050098.1_prot_XP_020406100.1_4930 or lcl_NC_050103.1_prot_XP_020398052.1_3556 or lcl_NC_050103.1_prot_XP_035817758.1_3555 or lcl_NC_050103.1_prot_XP_035817759.1_3557.
- Adenosine 5-triphosphate + Ammonia + Glutamate → Adenosine 5-diphosphate + Orthophosphate + Glutamine + H+, proton in the chloroplast. Gln synthetase (EC 6.3.1.2), encoded by lcl_NC_050096.1_prot_NP_001105443.2_7188 or lcl_NC_050096.1_prot_NP_001105538.1_1188 or lcl_NC_050096.1_prot_XP_035816951.1_7187 or lcl_NC_050099.1_prot_NP_001105444.2_3312 or lcl_NC_050100.1_prot_NP_001105296.1_5690 or lcl_NC_050104.1_prot_NP_001105297.2_3628 or lcl_NC_050104.1_prot_XP_035818326.1_3630 or lcl_NC_050105.1_prot_NP_001352144.1_3715 or lcl_NC_050105.1_prot_XP_008662330.2_3716 or lcl_NC_050105.1_prot_XP_035819126.1_3717.

MetaCyc:glutathione-peroxide redox reactions
- NADPH + H+, proton + Glutathione disulfide → NADP+ + 2 Glutathione in the chloroplast. glutathione:NADP+ oxidoreductase (EC 1.8.1.7), encoded by LOC541986.
- Hydrogen peroxide + 2 Glutathione → 2 H2O, water + Glutathione disulfide in the chloroplast. glutathione:hydrogen-peroxide oxidoreductase (EC 1.11.1.9), encoded by lcl_NC_050101.1_prot_NP_001151992.2_2251 or lcl_NC_050101.1_prot_XP_020394420.1_2248 or lcl_NC_050101.1_prot_XP_035815314.1_2249 or lcl_NC_050101.1_prot_XP_035815315.1_2250. Imported from aragem model, gpr from Uniprot

MetaCyc:UTP and CTP de novo biosynthesis
- Adenosine 5-triphosphate + Uridine 5-phosphate ⇌ Adenosine 5-diphosphate + Uridine diphosphate in the chloroplast. ATP:UMP phosphotransferase (EC 2.7.4.14, 2.7.4.22), encoded by LOC100217180.
- Adenosine 5-triphosphate + Uridine diphosphate → Adenosine 5-diphosphate + Uridine triphosphate in the chloroplast. ATP:UDP phosphotransferase (EC 2.7.4.6), encoded by LOC100283790.

MetaCyc:glycine degradation
- Serine → Ammonia + Pyruvate in the chloroplast. L-serine ammonia-lyase (EC 4.3.1.19, 4.3.1.17), encoded by LOC103625947 or LOC103643901.

MetaCyc:ethanol degradation II
- Adenosine 5-triphosphate + CoA + Acetate → Diphosphate, Pyrophosphate + Adenosine 5-monophosphate + [FA0705] CoA 2:0 [Acetyl coenzyme A] in the chloroplast. Acetate:CoA ligase (AMP-forming) (EC 6.2.1.1), encoded by lcl_NC_050100.1_prot_NP_001354298.1_4217.

MetaCyc:L-glutamine degradation I
- H2O, water + Glutamine → Ammonia + Glutamate in the chloroplast. L-glutamine amidohydrolase (EC 1.4.7.1, 2.6.1.85, 6.3.4.2, 6.3.5.5), encoded by LOC100193467 or LOC100273931 or lcl_NC_050098.1_prot_XP_020406100.1_4930 or lcl_NC_050102.1_prot_NP_001105693.2_4418 or lcl_NC_050103.1_prot_XP_020398052.1_3556 or lcl_NC_050103.1_prot_XP_035817758.1_3555 or lcl_NC_050103.1_prot_XP_035817759.1_3557.

MetaCyc:L-alanine biosynthesis II
- alpha-Ketoglutarate, 2-Oxoglutarate + L-Alanine ⇌ Pyruvate + Glutamate in the chloroplast. L-alanine:2-oxoglutarate aminotransferase (EC 2.6.1.2), encoded by LOC100279149 or lcl_NC_050097.1_prot_NP_001183048.1_6729.

MetaCyc:L-alanine degradation II (to D-lactate)
- alpha-Ketoglutarate, 2-Oxoglutarate + L-Alanine ⇌ Pyruvate + Glutamate in the chloroplast. L-alanine:2-oxoglutarate aminotransferase (EC 2.6.1.2), encoded by LOC100279149 or lcl_NC_050097.1_prot_NP_001183048.1_6729.
- H2O, water + NAD+ + Glutamate ⇌ NADH + Ammonia + alpha-Ketoglutarate, 2-Oxoglutarate + H+, proton in the chloroplast. L-glutamate:NAD+ oxidoreductase (deaminating) (EC 1.4.1.14, 1.4.1.2, 1.4.1.3), encoded by lcl_NC_050098.1_prot_XP_020406100.1_4930 or lcl_NC_050103.1_prot_XP_020398052.1_3556 or lcl_NC_050103.1_prot_XP_035817758.1_3555 or lcl_NC_050103.1_prot_XP_035817759.1_3557. Imported from aragem model, gpr from Uniprot

MetaCyc:L-alanine degradation III
- alpha-Ketoglutarate, 2-Oxoglutarate + L-Alanine ⇌ Pyruvate + Glutamate in the chloroplast. L-alanine:2-oxoglutarate aminotransferase (EC 2.6.1.2), encoded by LOC100279149 or lcl_NC_050097.1_prot_NP_001183048.1_6729.

MetaCyc:reactive oxygen species degradation
- 2 H+, proton + 2 Superoxide ⇌ O2, oxygen + Hydrogen peroxide in the chloroplast. superoxide:superoxide oxidoreductase (EC 1.15.1.1), encoded by LOC541646 or lcl_NC_050096.1_prot_NP_001108127.1_5070.
- Hydrogen peroxide + 2 Glutathione → 2 H2O, water + Glutathione disulfide in the chloroplast. glutathione:hydrogen-peroxide oxidoreductase (EC 1.11.1.9), encoded by lcl_NC_050101.1_prot_NP_001151992.2_2251 or lcl_NC_050101.1_prot_XP_020394420.1_2248 or lcl_NC_050101.1_prot_XP_035815314.1_2249 or lcl_NC_050101.1_prot_XP_035815315.1_2250. Imported from aragem model, gpr from Uniprot

MetaCyc:superoxide radicals degradation
- 2 H+, proton + 2 Superoxide ⇌ O2, oxygen + Hydrogen peroxide in the chloroplast. superoxide:superoxide oxidoreductase (EC 1.15.1.1), encoded by LOC541646 or lcl_NC_050096.1_prot_NP_001108127.1_5070.

MetaCyc:malate-oxaloacetate shuttle I
- NAD+ + Malate ⇌ NADH + Oxaloacetate + H+, proton in the chloroplast. (S)-malate:NAD+ oxidoreductase (EC 1.1.1.37), encoded by LOC100193663 or LOC100193743 or lcl_NC_050099.1_prot_NP_001132228.1_1998 or lcl_NC_050099.1_prot_XP_008676574.1_1999 or lcl_NC_050099.1_prot_XP_008676576.1_2000 or lcl_NC_050099.1_prot_XP_008676577.1_2001 or lcl_NC_050099.1_prot_XP_023157921.1_1997.

MetaCyc:malate-oxaloacetate shuttle II
- NAD+ + Malate ⇌ NADH + Oxaloacetate + H+, proton in the chloroplast. (S)-malate:NAD+ oxidoreductase (EC 1.1.1.37), encoded by LOC100193663 or LOC100193743 or lcl_NC_050099.1_prot_NP_001132228.1_1998 or lcl_NC_050099.1_prot_XP_008676574.1_1999 or lcl_NC_050099.1_prot_XP_008676576.1_2000 or lcl_NC_050099.1_prot_XP_008676577.1_2001 or lcl_NC_050099.1_prot_XP_023157921.1_1997.
- NADP+ + Malate ⇌ NADPH + Oxaloacetate + H+, proton in the chloroplast. (S)-malate:NADP+ oxidoreductase (EC 1.1.1.82), encoded by lcl_NC_050096.1_prot_NP_001358550.1_5062.

MetaCyc:L-aspartate biosynthesis
- alpha-Ketoglutarate, 2-Oxoglutarate + Aspartate ⇌ Glutamate + Oxaloacetate in the chloroplast. L-Aspartate:2-oxoglutarate aminotransferase (EC 2.6.1.1), encoded by LOC100274472 or LOC100282625 or lcl_NC_050100.1_prot_NP_001355942.1_6232.

MetaCyc:L-aspartate degradation I
- alpha-Ketoglutarate, 2-Oxoglutarate + Aspartate ⇌ Glutamate + Oxaloacetate in the chloroplast. L-Aspartate:2-oxoglutarate aminotransferase (EC 2.6.1.1), encoded by LOC100274472 or LOC100282625 or lcl_NC_050100.1_prot_NP_001355942.1_6232.

MetaCyc:L-homoserine biosynthesis
- Adenosine 5-triphosphate + Aspartate → Adenosine 5-diphosphate + Aspartyl-4-phosphate in the chloroplast. ATP:L-aspartate 4-phosphotransferase (EC 2.7.2.4), encoded by LOC542249 or lcl_NC_050096.1_prot_NP_001288496.1_8449 or lcl_NC_050100.1_prot_XP_023155941.1_6128.
- NADP+ + Orthophosphate + Aspartate 4-semialdehyde ⇌ NADPH + H+, proton + Aspartyl-4-phosphate in the chloroplast. L-Aspartate-4-semialdehyde:NADP+ oxidoreductase (phosphorylating) (EC 1.2.1.11), encoded by LOC100191334.

MetaCyc:CMP phosphorylation
- Adenosine 5-triphosphate + Cytidine 5-monophosphate ⇌ Adenosine 5-diphosphate + CDP in the chloroplast. ATP:CMP phosphotransferase (EC 2.7.4.14, 2.7.4.25), no gene assigned. Imported from aragem model, gpr from Uniprot
- Adenosine 5-triphosphate + CDP → Adenosine 5-diphosphate + Cytidine triphosphate in the chloroplast. ATP:CDP phosphotransferase (EC 2.7.4.6), encoded by LOC100283790.

MetaCyc:glycerol-3-phosphate shuttle
- NADH + H+, proton + Dihydroxyacetone phosphate → NAD+ + sn-Glycerol 3-phosphate in the chloroplast. sn-Glycerol-3-phosphate:NAD+ 2-oxidoreductase (EC 1.1.1.8), encoded by lcl_NC_050102.1_prot_NP_001348878.1_817.

MetaCyc:glutathione biosynthesis
- Adenosine 5-triphosphate + Glutamate + Cysteine → Adenosine 5-diphosphate + Orthophosphate + gamma-L-Glutamyl-L-cysteine in the chloroplast. L-glutamate:L-cysteine gamma-ligase (ADP-forming) (EC 6.3.2.2), encoded by LOC100381846 or lcl_NC_050101.1_prot_NP_001105142.1_445 or lcl_NC_050101.1_prot_XP_008648285.1_444 or lcl_NC_050103.1_prot_NP_001348474.1_2816.
- Adenosine 5-triphosphate + Glycine + gamma-L-Glutamyl-L-cysteine → Adenosine 5-diphosphate + Orthophosphate + Glutathione + 2 H+, proton in the chloroplast. gamma-L-glutamyl-L-cysteine:glycine ligase (ADP-forming) (EC 6.3.2.3), encoded by LOC100273590. Imported from aragem model, gpr from Uniprot

MetaCyc:L-cysteine biosynthesis I
- Hydrosulfide + O-Acetyl-L-serine → Acetate + Cysteine in the chloroplast. O3-acetyl-L-serine:hydrogen-sulfide 2-amino-2-carboxyethyltransferase; (EC 2.5.1.47), encoded by LOC100272829 or LOC100280321 or LOC103651084 or lcl_NC_050098.1_prot_NP_001140754.1_1140 or lcl_NC_050098.1_prot_XP_020405140.1_1141 or lcl_NC_050103.1_prot_NP_001146719.1_260.

MetaCyc:beta-alanine biosynthesis II
- NAD+ + 3-Hydroxypropanoate ⇌ NADH + H+, proton + 3-Oxopropanoate in the chloroplast. 3-hydroxypropanoate:NAD+ oxidoreductase (EC 1.1.1.59), no gene assigned. Evidence and GPR from Uniprot or BRENDA
- Adenosine 5-triphosphate + CoA + 4 H+, proton + Propanoate → Diphosphate, Pyrophosphate + Adenosine 5-monophosphate + Propanoyl-CoA in the chloroplast. Propanoate:CoA ligase (AMP-forming) (EC 6.2.1.1), encoded by lcl_NC_050100.1_prot_NP_001354298.1_4217.

MetaCyc:adenosine deoxyribonucleotides de novo biosynthesis I
- Adenosine 5-triphosphate + dADP → Adenosine 5-diphosphate + dATP in the chloroplast. ATP:dADP phosphotransferase (EC 2.7.4.6), encoded by LOC100283790.

MetaCyc:photosynthesis light reactions I (plastocyanin)
- NADP+ + H+, proton + 2 Reduced ferredoxin ⇌ NADPH + 2 Oxidized ferredoxin in the chloroplast. Ferredoxin:NADP+ oxidoreductase (EC 1.18.1.2), encoded by (lcl_NC_050096.1_prot_XP_020399895.1_7591 or lcl_NC_050104.1_prot_NP_001336742.1_975) and (lcl_NC_050096.1_prot_XP_020399895.1_7591 or lcl_NC_050098.1_prot_NP_001104851.1_2802 or lcl_NC_050103.1_prot_NP_001149023.2_3840 or lcl_NC_050104.1_prot_NP_001336742.1_975).

MetaCyc:L-phenylalanine biosynthesis III (cytosolic, plants)
- H+, proton + Prephenate ⇌ H2O, water + CO2, carbon dioxide + Phenylpyruvate in the chloroplast. prephenate hydro-lyase (decarboxylating; phenylpyruvate-forming) (EC 4.2.1.91, 4.2.1.51), encoded by LOC100281744.

MetaCyc:L-citrulline degradation
- Adenosine 5-triphosphate + Carbamate ⇌ Adenosine 5-diphosphate + H+, proton + Carbamoyl phosphate in the chloroplast. ATP:carbamate phosphotransferase (EC 6.3.5.5), encoded by LOC100193467 or LOC100273931 or lcl_NC_050098.1_prot_XP_008675376.1_5429 or lcl_NC_050103.1_prot_XP_008656602.1_3089.
- L-Ornithine + Carbamoyl phosphate ⇌ Orthophosphate + L-Citrulline in the chloroplast. Carbamoyl-phosphate:L-ornithine carbamoyltransferase (EC 2.1.3.3), encoded by LOC100280306 or LOC100284885.

MetaCyc:L-threonine biosynthesis
- Adenosine 5-triphosphate + Homoserine → Adenosine 5-diphosphate + H+, proton + O-Phosphohomoserine in the chloroplast. H-Ser kinase (EC 2.7.1.39), no gene assigned.
- H2O, water + O-Phosphohomoserine → Orthophosphate + L-Threonine in the chloroplast. O-phospho-L-homoserine phosphate-lyase (adding water;L-threonine-forming) (EC 4.2.3.1), encoded by LOC100283397.

MetaCyc:3-dehydroquinate biosynthesis I
- H2O, water + Phosphoenolpyruvate + Erythrose 4-phosphate ⇌ Orthophosphate + 3-Deoxy-D-arabino-heptulosonate-7-phosphate in the chloroplast. Phosphoenolpyruvate:D-erythrose-4-phosphate C-(1-carboxyvinyl)transferase (phosphate hydrolysing, 2-carboxy-2-oxoethyl-forming) (EC 2.5.1.54), encoded by LOC100272293 or LOC100284499 or LOC100501272 or lcl_NC_050097.1_prot_NP_001333662.1_5617 or lcl_NC_050099.1_prot_NP_001140252.1_4504 or lcl_NC_050099.1_prot_XP_008676715.1_4503 or lcl_NC_050102.1_prot_NP_001150866.1_4129.
- 3-Deoxy-D-arabino-heptulosonate-7-phosphate → Orthophosphate + 3-Dehydroquinate in the chloroplast. 2-Dehydro-3-deoxy-D-arabino-heptonate 7-phosphate phosphate-lyase (cyclyzing) (EC 4.2.3.4), encoded by LOC100272979 or LOC100283288 or lcl_NC_050097.1_prot_NP_001140902.1_4851 or lcl_NC_050102.1_prot_NP_001339183.1_4813 or lcl_NC_050102.1_prot_NP_001339184.1_4815 or lcl_NC_050102.1_prot_XP_023156301.1_4814.

MetaCyc:sucrose degradation III (sucrose invertase)
- alpha-D-Glucose 6-phosphate ⇌ D-Fructose 6-phosphate in the chloroplast. alpha-D-Glucose 6-phosphate ketol-isomerase (EC 5.3.1.9), encoded by LOC100281592 or lcl_NC_050097.1_prot_NP_001168977.1_4463 or lcl_NC_050102.1_prot_NP_001355255.1_2425 or lcl_NC_050102.1_prot_XP_008651420.1_2426.
- Adenosine 5-triphosphate + H+, proton + beta-D-Fructose ⇌ Adenosine 5-diphosphate + D-Fructose 6-phosphate in the chloroplast. ATP:D-fructose 6-phosphotransferase (EC 2.7.1.1, 2.7.1.4), encoded by LOC100193286.

MetaCyc:gallate biosynthesis
- 3-Dehydroquinate ⇌ H2O, water + 3-Dehydroshikimate in the chloroplast. 3-dehydroquinate hydro-lyase (EC 4.2.1.10), no gene assigned.

MetaCyc:L-proline biosynthesis III (from L-ornithine)
- L-glutamic ⇌ H2O, water + H+, proton + (S)-1-pyrroline-5-carboxylate in the chloroplast. (spontaneous), no gene assigned.
- alpha-Ketoglutarate, 2-Oxoglutarate + L-Ornithine + H+, proton ⇌ Glutamate + L-glutamic in the chloroplast. L-ornithine:2-oxo-acid aminotransferase (EC 2.6.1.13), encoded by lcl_NC_050101.1_prot_NP_001150277.2_3354 or lcl_NC_050101.1_prot_NP_001333775.1_443. Evidence and GPR from Uniprot or BRENDA

MetaCyc:L-proline degradation I
- L-glutamic ⇌ H2O, water + H+, proton + (S)-1-pyrroline-5-carboxylate in the chloroplast. (spontaneous), no gene assigned.

MetaCyc:seleno-amino acid biosynthesis (plants)
- O-Acetyl-L-serine + Hydrogen selenide → Acetate + H+, proton + L-Selenocysteine in the chloroplast. O3-Acetyl-L-serine acetate-lyase (adding hydrogen sulfide) (EC 2.5.1.47), encoded by LOC100272829 or LOC100280321 or LOC103651084 or lcl_NC_050098.1_prot_NP_001140754.1_1140 or lcl_NC_050098.1_prot_XP_020405140.1_1141 or lcl_NC_050103.1_prot_NP_001146719.1_260.
- L-Selenocysteine + O-Phosphorylhomoserine → Orthophosphate + 2 H+, proton + L-Selenocystathionine in the chloroplast. O-phosphorylhomoserine:selenocysteine Se-(3-amino-3-carboxypropyl)transferase; (EC 2.5.1.48), encoded by LOC100191523. Imported from aragem model, gpr from Uniprot

MetaCyc:beta-carotene biosynthesis
- Lycopene → gamma-carotene in the chloroplast. carotenoid beta-end group lyase (decyclizing) (EC 5.5.1.19), encoded by LOC100383002.
- gamma-carotene → beta-Carotene in the chloroplast. carotenoid beta-end group lyase (decyclizing) (EC 5.5.1.19), encoded by LOC100383002.

MetaCyc:L-methionine biosynthesis II
- Homocysteine + 5-Methyltetrahydropteroyltri-L-glutamate → L-Methionine + Tetrahydropteroyltri-L-glutamate in the chloroplast. 5-Methyltetrahydropteroyltri-L-glutamate:L-homocysteine S-methyltransferase (EC 2.1.1.14), no gene assigned.
- Adenosine 5-triphosphate + Homoserine → Adenosine 5-diphosphate + H+, proton + O-Phosphohomoserine in the chloroplast. H-Ser kinase (EC 2.7.1.39), no gene assigned.

MetaCyc:L-isoleucine biosynthesis I (from threonine)
- (R)-2,3-Dihydroxy-3-methylpentanoate → H2O, water + (S)-3-Methyl-2-oxopentanoic acid in the chloroplast. (R)-2,3-Dihydroxy-3-methylpentanoate hydro-lyase (EC 4.2.1.9), encoded by LOC100384514 or lcl_NC_050096.1_prot_NP_001141560.1_5088 or lcl_NC_050096.1_prot_XP_008667873.1_5089 or lcl_NC_050099.1_prot_NP_001170508.1_1550.
- Pyruvate + 2 H+, proton + 2-Oxobutanoate → CO2, carbon dioxide + (S)-2-Aceto-2-hydroxybutanoate in the chloroplast. pyruvate:2-oxobutanoate acetaldehydetransferase (decarboxylating) (EC 2.2.1.6), encoded by LOC100274341.

MetaCyc:violaxanthin, antheraxanthin and zeaxanthin interconversion
- O2, oxygen + 2 H+, proton + 2 Reduced ferredoxin + Zeaxanthin → H2O, water + 2 Oxidized ferredoxin + Antheraxanthin in the chloroplast. zeaxanthin,NADH:oxygen oxidoreductase (EC 1.14.15.21), encoded by LOC100285076.
- O2, oxygen + 2 H+, proton + 2 Reduced ferredoxin + Antheraxanthin → H2O, water + 2 Oxidized ferredoxin + Violaxanthin in the chloroplast. zeaxanthin,NADH:oxygen oxidoreductase (EC 1.14.15.21), encoded by LOC100285076.

MetaCyc:neoxanthin biosynthesis
- Violaxanthin ⇌ neoxanthin in the chloroplast. violaxanthin-neoxanthin isomerase (epoxide-opening) (EC 5.3.99.9), no gene assigned.
- neoxanthin ⇌ 9'-cis-Neoxanthin in the chloroplast. rxn04758 (EC 1.14.15.24), encoded by lcl_NC_050096.1_prot_XP_008650403.1_240 or lcl_NC_050097.1_prot_NP_001105865.2_1063 or lcl_NC_050099.1_prot_NP_001141074.1_5578 or lcl_NC_050104.1_prot_NP_001148085.1_4155 or lcl_NC_050104.1_prot_XP_023156751.1_4154 or lcl_NC_050105.1_prot_NP_001105907.1_3127 or lcl_NC_050105.1_prot_XP_008662348.1_3126 or lcl_NC_050105.1_prot_XP_035819132.1_3128 or lcl_NC_050105.1_prot_XP_035819133.1_3129 or lcl_NC_050105.1_prot_XP_035819134.1_3130 or lcl_NC_050105.1_prot_XP_035819135.1_3131.

MetaCyc:abscisic acid biosynthesis
- O2, oxygen + 9'-cis-Neoxanthin ⇌ Xanthoxin + C25-Allenic-apo-aldehyde in the chloroplast. 9'-cis-Neoxanthin:9-cis-epoxycarotenoid dioxygenase (EC 1.13.11.51), encoded by LOC100281391 or LOC100501454 or LOC103648268 or LOC732819.

MetaCyc:zeaxanthin biosynthesis
- O2, oxygen + 2 H+, proton + 2 Reduced ferredoxin + beta-Carotene → H2O, water + 2 Oxidized ferredoxin + beta-Cryptoxanthin in the chloroplast. beta-carotene,reduced ferredoxin [iron-sulfur] cluster:oxygen 3-oxidoreductase (EC 1.14.15.24), encoded by lcl_NC_050096.1_prot_XP_008650403.1_240 or lcl_NC_050097.1_prot_NP_001105865.2_1063 or lcl_NC_050099.1_prot_NP_001141074.1_5578 or lcl_NC_050104.1_prot_NP_001148085.1_4155 or lcl_NC_050104.1_prot_XP_023156751.1_4154 or lcl_NC_050105.1_prot_NP_001105907.1_3127 or lcl_NC_050105.1_prot_XP_008662348.1_3126 or lcl_NC_050105.1_prot_XP_035819132.1_3128 or lcl_NC_050105.1_prot_XP_035819133.1_3129 or lcl_NC_050105.1_prot_XP_035819134.1_3130 or lcl_NC_050105.1_prot_XP_035819135.1_3131.
- O2, oxygen + 2 H+, proton + 2 Reduced ferredoxin + beta-Cryptoxanthin → H2O, water + 2 Oxidized ferredoxin + Zeaxanthin in the chloroplast. beta-cryptoxanthin,reduced ferredoxin [iron-sulfur] cluster:oxygen 3-oxidoreductase (EC 1.14.15.24), encoded by lcl_NC_050096.1_prot_XP_008650403.1_240 or lcl_NC_050097.1_prot_NP_001105865.2_1063 or lcl_NC_050099.1_prot_NP_001141074.1_5578 or lcl_NC_050104.1_prot_NP_001148085.1_4155 or lcl_NC_050104.1_prot_XP_023156751.1_4154 or lcl_NC_050105.1_prot_NP_001105907.1_3127 or lcl_NC_050105.1_prot_XP_008662348.1_3126 or lcl_NC_050105.1_prot_XP_035819132.1_3128 or lcl_NC_050105.1_prot_XP_035819133.1_3129 or lcl_NC_050105.1_prot_XP_035819134.1_3130 or lcl_NC_050105.1_prot_XP_035819135.1_3131.

Lysine degradation
- NAD+ + Enzyme N6-(dihydrolipoyl)lysine ⇌ NADH + H+, proton + Enzyme N6-(lipoyl)lysine in the chloroplast. enzyme N6-(dihydrolipoyl)lysine:NAD+ oxidoreductase (EC 1.8.1.4), encoded by lcl_NC_050097.1_prot_NP_001145825.1_655 and (lcl_NC_050098.1_prot_XP_008674009.1_1583 or lcl_NC_050103.1_prot_NP_001183318.2_1087 or lcl_NC_050103.1_prot_NP_001352454.1_1088) and At2g35370 and lcl_NC_050105.1_prot_NP_001292744.1_277.
- 2 [FA0705] CoA 2:0 [Acetyl coenzyme A] + 4 H+, proton ⇌ CoA + Acetoacetyl-CoA in the chloroplast. acetyl-CoA:acetyl-CoA C-acetyltransferase (EC 2.3.1.16, 2.3.1.9), encoded by lcl_NC_050096.1_prot_NP_001148667.1_2603 or lcl_NC_050096.1_prot_NP_001266315.2_4310 or lcl_NC_050096.1_prot_XP_008676213.1_2604. Evidence and GPR from Uniprot or BRENDA

MetaCyc:GDP-alpha-D-glucose biosynthesis
- beta-D-glucose 6-phosphate ⇌ Glucose 1-phosphate in the chloroplast. Phosphoglucomutase (EC 5.4.2.2), encoded by lcl_NC_050096.1_prot_NP_001105405.1_7186 or lcl_NC_050098.1_prot_XP_008675355.1_5382 or lcl_NC_050100.1_prot_NP_001105703.1_913 or lcl_NC_050101.1_prot_XP_020395615.1_1768 or lcl_NC_050101.1_prot_XP_035816183.1_1742.
- 2 H+, proton + Glucose 1-phosphate ⇌ D-Glucose 6-phosphate in the chloroplast. alpha-D-glucose 1,6-phosphomutase (EC 5.4.2.2), encoded by lcl_NC_050098.1_prot_XP_008675355.1_5382.

MetaCyc:UDP-alpha-D-glucose biosynthesis
- beta-D-glucose 6-phosphate ⇌ Glucose 1-phosphate in the chloroplast. Phosphoglucomutase (EC 5.4.2.2), encoded by lcl_NC_050096.1_prot_NP_001105405.1_7186 or lcl_NC_050098.1_prot_XP_008675355.1_5382 or lcl_NC_050100.1_prot_NP_001105703.1_913 or lcl_NC_050101.1_prot_XP_020395615.1_1768 or lcl_NC_050101.1_prot_XP_035816183.1_1742.
- 2 H+, proton + Glucose 1-phosphate ⇌ D-Glucose 6-phosphate in the chloroplast. alpha-D-glucose 1,6-phosphomutase (EC 5.4.2.2), encoded by lcl_NC_050098.1_prot_XP_008675355.1_5382.

MetaCyc:ascorbate glutathione cycle
- Hydrogen peroxide + 2 Ascorbate → 2 H2O, water + 2 Monodehydroascorbate in the chloroplast. L-ascorbate peroxidase (EC 1.11.1.11), encoded by LOC100194161 or LOC100283135 or lcl_NC_050097.1_prot_NP_001132683.1_2281 or lcl_NC_050097.1_prot_XP_008667271.1_2282.

MetaCyc:CO2 fixation into oxaloacetate (anaplerotic)
- H+, proton + Bicarbonate ⇌ H2O, water + CO2, carbon dioxide in the chloroplast. carbonate hydro-lyase (carbon-dioxide-forming) (EC 4.2.1.1), encoded by LOC100275493.

MetaCyc:cyanate degradation
- H+, proton + Bicarbonate ⇌ H2O, water + CO2, carbon dioxide in the chloroplast. carbonate hydro-lyase (carbon-dioxide-forming) (EC 4.2.1.1), encoded by LOC100275493.
- H+, proton + Bicarbonate + Cyanate → CO2, carbon dioxide + Carbamate in the chloroplast. carbamate hydro-lyase; (EC 4.2.1.104), encoded by Potri.010G068200. Evidence and GPR from Uniprot or BRENDA

MetaCyc:assimilatory sulfate reduction II
- 2 Glutathione + Adenosine 5-phosphosulfate → Adenosine 5-monophosphate + 2 H+, proton + Sulfite + Glutathione disulfide in the chloroplast. APS reductase (EC 1.8.4.9), encoded by lcl_NC_050102.1_prot_NP_001105764.2_3389.
- Adenosine 5-triphosphate + Sulfate + H+, proton → Diphosphate, Pyrophosphate + Adenosine 5-phosphosulfate in the chloroplast. ATP sulfurylase (EC 2.7.7.4), encoded by LOC100281036 or LOC103625889 or LOC103643994 or lcl_NC_050097.1_prot_NP_001147427.1_3114.

sulfur assimilation
- 2 Glutathione + Adenosine 5-phosphosulfate → Adenosine 5-monophosphate + 2 H+, proton + Sulfite + Glutathione disulfide in the chloroplast. APS reductase (EC 1.8.4.9), encoded by lcl_NC_050102.1_prot_NP_001105764.2_3389.
- Adenosine 5-triphosphate + Sulfate + H+, proton → Diphosphate, Pyrophosphate + Adenosine 5-phosphosulfate in the chloroplast. ATP sulfurylase (EC 2.7.7.4), encoded by LOC100281036 or LOC103625889 or LOC103643994 or lcl_NC_050097.1_prot_NP_001147427.1_3114.

MetaCyc:assimilatory sulfate reduction IV
- Adenosine 5-triphosphate + Sulfate + H+, proton → Diphosphate, Pyrophosphate + Adenosine 5-phosphosulfate in the chloroplast. ATP sulfurylase (EC 2.7.7.4), encoded by LOC100281036 or LOC103625889 or LOC103643994 or lcl_NC_050097.1_prot_NP_001147427.1_3114.
- Adenosine 5-triphosphate + 3 H+, proton + Adenosine 5-phosphosulfate → Adenosine 5-diphosphate + 3'-Phosphoadenylyl sulfate in the chloroplast. ATP:adenylylsulfate 3'-phosphotransferase (EC 2.7.1.25), encoded by LOC100193315. Imported from aragem model, gpr from Uniprot

MetaCyc:sulfate activation for sulfonation
- Adenosine 5-triphosphate + Sulfate + H+, proton → Diphosphate, Pyrophosphate + Adenosine 5-phosphosulfate in the chloroplast. ATP sulfurylase (EC 2.7.7.4), encoded by LOC100281036 or LOC103625889 or LOC103643994 or lcl_NC_050097.1_prot_NP_001147427.1_3114.
- Adenosine 5-triphosphate + 3 H+, proton + Adenosine 5-phosphosulfate → Adenosine 5-diphosphate + 3'-Phosphoadenylyl sulfate in the chloroplast. ATP:adenylylsulfate 3'-phosphotransferase (EC 2.7.1.25), encoded by LOC100193315. Imported from aragem model, gpr from Uniprot

UMP synthesis
- H2O, water + 2 Adenosine 5-triphosphate + Glutamine + Bicarbonate → 2 Adenosine 5-diphosphate + Orthophosphate + Glutamate + 2 H+, proton + Carbamoyl phosphate in the chloroplast. CBP synthase (EC 6.3.5.5), encoded by (lcl_NC_050098.1_prot_XP_008675376.1_5429 or lcl_NC_050103.1_prot_XP_008656602.1_3089) and At3g27740.

MetaCyc:L-glutamine biosynthesis I
- Adenosine 5-triphosphate + Ammonia + Glutamate → Adenosine 5-diphosphate + Orthophosphate + Glutamine + H+, proton in the chloroplast. Gln synthetase (EC 6.3.1.2), encoded by lcl_NC_050096.1_prot_NP_001105443.2_7188 or lcl_NC_050096.1_prot_NP_001105538.1_1188 or lcl_NC_050096.1_prot_XP_035816951.1_7187 or lcl_NC_050099.1_prot_NP_001105444.2_3312 or lcl_NC_050100.1_prot_NP_001105296.1_5690 or lcl_NC_050104.1_prot_NP_001105297.2_3628 or lcl_NC_050104.1_prot_XP_035818326.1_3630 or lcl_NC_050105.1_prot_NP_001352144.1_3715 or lcl_NC_050105.1_prot_XP_008662330.2_3716 or lcl_NC_050105.1_prot_XP_035819126.1_3717.

glutamine synthesis
- Adenosine 5-triphosphate + Ammonia + Glutamate → Adenosine 5-diphosphate + Orthophosphate + Glutamine + H+, proton in the chloroplast. Gln synthetase (EC 6.3.1.2), encoded by lcl_NC_050096.1_prot_NP_001105443.2_7188 or lcl_NC_050096.1_prot_NP_001105538.1_1188 or lcl_NC_050096.1_prot_XP_035816951.1_7187 or lcl_NC_050099.1_prot_NP_001105444.2_3312 or lcl_NC_050100.1_prot_NP_001105296.1_5690 or lcl_NC_050104.1_prot_NP_001105297.2_3628 or lcl_NC_050104.1_prot_XP_035818326.1_3630 or lcl_NC_050105.1_prot_NP_001352144.1_3715 or lcl_NC_050105.1_prot_XP_008662330.2_3716 or lcl_NC_050105.1_prot_XP_035819126.1_3717.

THF recycling
- NADH + CO2, carbon dioxide ⇌ NAD+ + Formate in the chloroplast. For dehydrogenase (EC 1.2.1.2), encoded by lcl_NC_050096.1_prot_XP_020402466.1_7063 or lcl_NC_050099.1_prot_XP_008679965.1_5751 or lcl_NC_050100.1_prot_XP_035814774.1_1720 or lcl_NC_050103.1_prot_XP_035817882.1_3271 or lcl_NC_050104.1_prot_XP_008659535.3_1340.
- Adenosine 5-triphosphate + Formate + 5,6,7,8-Tetrahydrofolate → Adenosine 5-diphosphate + Orthophosphate + 10-Formyltetrahydrofolate in the chloroplast. For-THF ligase (EC 6.3.4.3), encoded by lcl_NC_050102.1_prot_NP_001292743.1_2317.

MetaCyc:nitrate reduction II (assimilatory)
- 8 H+, proton + Nitrite + 6 Reduced ferredoxin → 2 H2O, water + Ammonia + 6 Oxidized ferredoxin in the chloroplast. Fd-NO2 reductase (EC 1.7.7.1), encoded by LOC542264.

nitrate assimilation
- 8 H+, proton + Nitrite + 6 Reduced ferredoxin → 2 H2O, water + Ammonia + 6 Oxidized ferredoxin in the chloroplast. Fd-NO2 reductase (EC 1.7.7.1), encoded by LOC542264.

pyrophosphate recycling
- H2O, water + Diphosphate, Pyrophosphate → 2 Orthophosphate + H+, proton in the chloroplast. inorganic PPiase (EC 3.6.1.1), encoded by LOC103654862 or lcl_NC_050100.1_prot_NP_001140851.1_5982.

NAD synthesis
- Dihydroxyacetone phosphate + iminoaspartate → 2 H2O, water + Orthophosphate + H+, proton + quinolinate in the chloroplast. Quinolinate synthase (EC 2.5.1.72), encoded by LOC103650090.
- 2 H+, proton + 5-Phosphoribosyl 1-pyrophosphate + quinolinate → CO2, carbon dioxide + Diphosphate, Pyrophosphate + Nicotinic acid ribonucleotide in the chloroplast. quinolinic acid phosphoribosyltransferase (EC 2.4.2.19), no gene assigned.

PRPP synthesis
- Adenosine 5-triphosphate + D-Ribose 5-phosphate → Adenosine 5-monophosphate + H+, proton + 5-Phosphoribosyl 1-pyrophosphate in the chloroplast. R5P diphosphokinase (EC 2.7.6.1), encoded by LOC100272744 or lcl_NC_050100.1_prot_NP_001140669.1_2814 or lcl_NC_050100.1_prot_XP_008681391.1_2813 or lcl_NC_050100.1_prot_XP_035823676.1_2815 or lcl_NC_050100.1_prot_XP_035823677.1_2816 or lcl_NC_050100.1_prot_XP_035823678.1_2817.

pyruvate decarboxylation
- (R)-N6-lipoyl-L-lysyl-[protein] + 2-(alpha-Hydroxyethyl)thiamine diphosphate → ThPP, Thiamine pyrophosphate + (R)-N6-(S8-acetyldihydrolipoyl)-L-lysine residue in the chloroplast. Pyr dehydrogenase (EC 1.2.4.1), encoded by LOC100282233 or lcl_NC_050096.1_prot_NP_001148617.1_6582 or lcl_NC_050096.1_prot_NP_001150473.1_4173 or lcl_NC_050097.1_prot_NP_001140759.1_3077.
- CoA + (R)-N6-(S8-acetyldihydrolipoyl)-L-lysine residue ⇌ [FA0705] CoA 2:0 [Acetyl coenzyme A] + (R)-N6-dihydrolipoyl-L-lysyl-(protein) in the chloroplast. DHL acetyltransferase (EC 2.3.1.12), encoded by LOC100285796.

MetaCyc:UDP-alpha-D-galactose biosynthesis
- UDP-Glucose ⇌ UDP-alpha-D-galactose in the chloroplast. UDPG epimerase (EC 5.1.3.2), no gene assigned.

UDP-galactose synthesis
- UDP-Glucose ⇌ UDP-alpha-D-galactose in the chloroplast. UDPG epimerase (EC 5.1.3.2), no gene assigned.

lysophosphatidic acid synthesis, chloroplast
- sn-Glycerol 3-phosphate [chloroplast] + [FA0706] 16:0-acp [Hexadecanoyl-[acyl-carrier-protein]] [chloroplast] → holo-[acyl-carrier-protein] [chloroplast] + [GP1005] LPA(16:0/0:0) [chloroplastMembrane]. glycerol 3-phosphate acyltransferase (EC 2.3.1.15), encoded by LOC100285746. PMID 16774646.
- sn-Glycerol 3-phosphate [chloroplast] + [FA0706] 18:1(9Z)-acp [Oleoyl-(acyl-carrier-protein)] [chloroplast] → holo-[acyl-carrier-protein] [chloroplast] + [GP1005] LPA(18:1(9Z)/0:0), prokaryotic [chloroplastMembrane]. glycerol 3-phosphate acyltransferase (EC 2.3.1.15), encoded by LOC100285746. PMID 16774646.